CS_bin_1_pep (JianfengLiu1/Biohydrogen_GEMs_iMeta): Membrane Lipid Metabolism
Organism: an organism or community that the file does not name
37 reactions and 10 genes.
The model file names no subsystems; reactions are grouped by the subsystem or pathway that their identifiers have in BiGG, VMH, KEGG or MetaCyc, so a group may be only a fragment of its pathway.

1. Acetyl-CoA acyltransferase (hexadecanoyl-CoA), (r) (ACACT8r)
   3-Oxooctadecanoyl-CoA + CoA ⇌ Acetyl-CoA + Palmitoyl-CoA (n-C16:0CoA)  (cytosol)

2. Acetyl-CoA C-acetyltransferase (ACACT1r), EC 2.3.1.9
   2 Acetyl-CoA ⇌ Acetoacetyl-CoA + CoA  (cytosol)
   Genes: CS_bin_1_GM002247 or CS_bin_1_GM002257

3. 3-hydroxyacyl-CoA dehydrogenase (acetoacetyl-CoA) (HACD1), EC 1.1.1.35
   Acetoacetyl-CoA + H+ + NADH ⇌ (S)-3-Hydroxybutanoyl-CoA + NAD+  (cytosol)
   Genes: CS_bin_1_GM002246

4. 3-hydroxyacyl-CoA dehydratase (3-hydroxybutanoyl-CoA) (ECOAH1), EC 4.2.1.150, 4.2.1.17, 4.2.1.55
   (S)-3-Hydroxybutanoyl-CoA ⇌ Crotonoyl-CoA + H2O  (cytosol)
   Genes: CS_bin_1_GM000249

5. Acyl-CoA dehydrogenase (butanoyl-CoA) (ACOAD1fr)
   Crotonoyl-CoA + FADH2 → Butanoyl-CoA + FAD  (cytosol)
   Genes: CS_bin_1_GM002245

6. Acyl-CoA dehydrogenase (butanoyl-CoA) (ACOAD1f), EC 1.3.3.6, 1.3.8.1, 1.3.8.7, 1.3.99.-, 1.3.99.3
   Butanoyl-CoA + FAD → Crotonoyl-CoA + FADH2  (cytosol)
   Genes: CS_bin_1_GM002245

7. Acetyl-CoA C-acyltransferase (tetradecanoyl-CoA) (r) (ACACT7r), EC 2.3.1.155, 2.3.1.16, 2.3.1.9
   Acetyl-CoA + Tetradecanoyl-CoA (n-C14:0CoA) ⇌ 3-Oxohexadecanoyl-CoA + CoA  (cytosol)

8. 3-hydroxyacyl-CoA dehydrogenase (3-oxohexadecanoyl-CoA) (HACD7), EC 1.1.1.211, 1.1.1.35
   3-Oxohexadecanoyl-CoA + H+ + NADH ⇌ (S)-3-Hydroxyhexadecanoyl-CoA + NAD+  (cytosol)
   Genes: CS_bin_1_GM002246

9. 3-hydroxyacyl-CoA dehydratase (3-hydroxyhexadecanoyl-CoA) (ECOAH7), EC 4.2.1.17, 4.2.1.74
   (S)-3-Hydroxyhexadecanoyl-CoA ⇌ H2O + Trans-Hexadec-2-enoyl-CoA  (cytosol)
   Genes: CS_bin_1_GM000249

10. Acyl-CoA dehydrogenase (hexadecanoyl-CoA) (ACOAD7f), EC 1.3.3.6, 1.3.8.7, 1.3.8.8, 1.3.8.9, 1.3.99.-, 1.3.99.3
   FAD + Palmitoyl-CoA (n-C16:0CoA) ⇌ FADH2 + Trans-Hexadec-2-enoyl-CoA  (cytosol)
   Genes: CS_bin_1_GM002245

11. 3-cis-2-trans-enoyl-CoA isomerase (CTECOAI7), EC 5.3.3.8
   Hexadecenoyl-CoA (n-C16:1CoA) ⇌ Trans-Hexadec-2-enoyl-CoA  (cytosol)
   Genes: CS_bin_1_GM000249

12. Acetyl-CoA carboxylase (ACCOAC), EC 6.4.1.2
   Acetyl-CoA + ATP + Bicarbonate → ADP + H+ + Malonyl CoA + Phosphate  (cytosol)
   Genes: CS_bin_1_GM000609 or CS_bin_1_GM001096 or CS_bin_1_GM001097 or CS_bin_1_GM002250 or (CS_bin_1_GM000609 and CS_bin_1_GM001096)

13. Malonyl-CoA-ACP transacylase (MCOATA), EC 2.3.1.-, 2.3.1.0, 2.3.1.39, 2.3.1.85, 2.3.1.86
   Acyl carrier protein + Malonyl CoA ⇌ CoA + Malonyl-[acyl-carrier protein]  (cytosol)
   Genes: CS_bin_1_GM000372

14. Acetyl-CoA C-acyltransferase (3-oxovaleryl-CoA) (VCACT)
   Acetyl-CoA + Propanoyl-CoA ⇌ 3-Ocopentanoyl-CoA + CoA  (cytosol)

15. 3-hydroxyacyl-CoA dehydrogenase (3-hydroxyacyl-CoA dehydrogenase (3-oxovaleryl-CoA)) (HVCD)
   3-Ocopentanoyl-CoA + H+ + NADH ⇌ 3-Hydroxypentoyl-CoA + NAD+  (cytosol)
   Genes: CS_bin_1_GM002246

16. 3-hydroxyacyl-CoA dehydratase (3-hydroxypentanoyl-CoA) (VECOAH)
   3-Hydroxypentoyl-CoA ⇌ H2O + Pent-2-enoyl-CoA  (cytosol)
   Genes: CS_bin_1_GM000249

17. Acyl-CoA dehydrogenase (hexanoyl-CoA) (ACOAD2f), EC 1.3.99.3
   FAD + Hexanoyl-CoA (n-C6:0CoA) ⇌ FADH2 + Trans-Hex-2-enoyl-CoA  (cytosol)
   Genes: CS_bin_1_GM002245

18. 3-hydroxyacyl-CoA dehydratase (3-hydroxyhexanoyl-CoA) (ECOAH2), EC 4.2.1.17, 4.2.1.74
   (S)-3-Hydroxyhexanoyl-CoA ⇌ H2O + Trans-Hex-2-enoyl-CoA  (cytosol)
   Genes: CS_bin_1_GM000249

19. Acyl-CoA dehydrogenase (octanoyl-CoA) (ACOAD3f), EC 1.3.3.6, 1.3.8.7, 1.3.8.8, 1.3.99.-, 1.3.99.3
   FAD + Octanoyl-CoA (n-C8:0CoA) ⇌ FADH2 + Trans-Oct-2-enoyl-CoA  (cytosol)
   Genes: CS_bin_1_GM002245

20. 3-hydroxyacyl-CoA dehydratase (3-hydroxyoctanoyl-CoA) (ECOAH3), EC 4.2.1.17, 4.2.1.74
   (S)-3-Hydroxyoctanoyl-CoA ⇌ H2O + Trans-Oct-2-enoyl-CoA  (cytosol)
   Genes: CS_bin_1_GM000249

21. Acyl-CoA dehydrogenase (decanoyl-CoA) (ACOAD4f), EC 1.3.99.3
   Decanoyl-CoA (n-C10:0CoA) + FAD ⇌ Trans-Dec-2-enoyl-CoA + FADH2  (cytosol)
   Genes: CS_bin_1_GM002245

22. 3-hydroxyacyl-CoA dehydratase (3-hydroxydecanoyl-CoA) (ECOAH4), EC 4.2.1.17, 4.2.1.74
   (S)-3-Hydroxydecanoyl-CoA ⇌ Trans-Dec-2-enoyl-CoA + H2O  (cytosol)
   Genes: CS_bin_1_GM000249

23. Acyl-CoA dehydrogenase (dodecanoyl-CoA) (ACOAD5f), EC 1.3.3.6, 1.3.8.7, 1.3.8.8, 1.3.99.-, 1.3.99.3
   Dodecanoyl-CoA (n-C12:0CoA) + FAD ⇌ Trans-Dodec-2-enoyl-CoA + FADH2  (cytosol)
   Genes: CS_bin_1_GM002245

24. 3-hydroxyacyl-CoA dehydratase (3-hydroxydodecanoyl-CoA) (ECOAH5), EC 4.2.1.17, 4.2.1.74
   (S)-3-Hydroxydodecanoyl-CoA ⇌ Trans-Dodec-2-enoyl-CoA + H2O  (cytosol)
   Genes: CS_bin_1_GM000249

25. Acyl-CoA dehydrogenase (tetradecanoyl-CoA) (ACOAD6f), EC 1.3.3.6, 1.3.8.7, 1.3.8.8, 1.3.8.9, 1.3.99.-, 1.3.99.3
   FAD + Tetradecanoyl-CoA (n-C14:0CoA) ⇌ FADH2 + Trans-Tetradec-2-enoyl-CoA  (cytosol)
   Genes: CS_bin_1_GM002245

26. 3-cis-2-trans-enoyl-CoA isomerase (CTECOAI6), EC 5.3.3.8
   Tetradecenoyl-CoA (n-C14:1CoA) ⇌ Trans-Tetradec-2-enoyl-CoA  (cytosol)
   Genes: CS_bin_1_GM000249

27. 3-hydroxyacyl-CoA dehydratase (3-hydroxytetradecanoyl-CoA) (ECOAH6), EC 4.2.1.17, 4.2.1.74
   (S)-3-Hydroxytetradecanoyl-CoA ⇌ H2O + Trans-Tetradec-2-enoyl-CoA  (cytosol)
   Genes: CS_bin_1_GM000249

28. Acyl-CoA dehydrogenase (octadecanoyl-CoA) (ACOAD8f)
   FAD + Stearoyl-CoA (n-C18:0CoA) ⇌ FADH2 + Trans-Octadec-2-enoyl-CoA  (cytosol)
   Genes: CS_bin_1_GM002245

29. 3-cis-2-trans-enoyl-CoA isomerase (CTECOAI8), EC 5.3.3.8
   Octadecenoyl-CoA (n-C18:1CoA) ⇌ Trans-Octadec-2-enoyl-CoA  (cytosol)
   Genes: CS_bin_1_GM000249

30. 3-hydroxyacyl-CoA dehydratase (3-hydroxyoctadecanoyl-CoA) (ECOAH8), EC 4.2.1.134, 4.2.1.17
   (S)-3-Hydroxyoctadecanoyl-CoA ⇌ H2O + Trans-Octadec-2-enoyl-CoA  (cytosol)
   Genes: CS_bin_1_GM000249

31. 3-hydroxyacyl-CoA dehydrogenase (3-oxohexanoyl-CoA) (HACD2), EC 1.1.1.211, 1.1.1.35
   3-Oxohexanoyl-CoA + H+ + NADH ⇌ (S)-3-Hydroxyhexanoyl-CoA + NAD+  (cytosol)
   Genes: CS_bin_1_GM002246

32. 3-hydroxyacyl-CoA dehydrogenase (3-oxooctanoyl-CoA) (HACD3), EC 1.1.1.211, 1.1.1.35
   3-Oxooctanoyl-CoA + H+ + NADH ⇌ (S)-3-Hydroxyoctanoyl-CoA + NAD+  (cytosol)
   Genes: CS_bin_1_GM002246

33. 3-hydroxyacyl-CoA dehydrogenase (3-oxododecanoyl-CoA) (HACD5), EC 1.1.1.211, 1.1.1.35
   3-Oxododecanoyl-CoA + H+ + NADH ⇌ (S)-3-Hydroxydodecanoyl-CoA + NAD+  (cytosol)
   Genes: CS_bin_1_GM002246

34. 3-hydroxyacyl-CoA dehydrogenase (3-oxotetradecanoyl-CoA) (HACD6), EC 1.1.1.211, 1.1.1.35
   3-Oxotetradecanoyl-CoA + H+ + NADH ⇌ (S)-3-Hydroxytetradecanoyl-CoA + NAD+  (cytosol)
   Genes: CS_bin_1_GM002246

35. 3-hydroxyacyl-CoA dehydrogenase (3-oxooctadecanoyl-CoA), peroxisomal (HACD8), EC 1.1.1.35
   3-Oxooctadecanoyl-CoA + H+ + NADH ⇌ (S)-3-Hydroxyoctadecanoyl-CoA + NAD+  (cytosol)
   Genes: CS_bin_1_GM002246

36. 3-hydroxyacyl-CoA dehydrogenase (3-oxodecanoyl-CoA) (HACD4), EC 1.1.1.211, 1.1.1.35
   3-Oxodecanoyl-CoA + H+ + NADH ⇌ (S)-3-Hydroxydecanoyl-CoA + NAD+  (cytosol)
   Genes: CS_bin_1_GM002246

37. 3-hydroxyacyl-CoA dehydrogenase (3-oxodecanoyl-CoA) (HACD4i), EC 1.1.1.211, 1.1.1.35
   (S)-3-Hydroxydecanoyl-CoA + NAD+ → 3-Oxodecanoyl-CoA + H+ + NADH  (cytosol)